Glycolysis / Gluconeogenesis in an organism or community that the file does not name
Subsystem of gapfilled_cpd00201_c0 (C-CoMP-STC/GEM-mit1002), a genome-scale metabolic model of an organism or community that the file does not name. It holds 23 reactions and 27 genes.
The model file names no subsystems; reactions are grouped by the subsystem or pathway that their identifiers have in BiGG, VMH, KEGG or MetaCyc, so a group may be only a fragment of its pathway.

- ATP + Oxaloacetate → ADP + CO2 + Phosphoenolpyruvate in the cytosol. ATP:oxaloacetate carboxy-lyase (transphosphorylating;phosphoenolpyruvate-forming) (EC 4.1.1.49), encoded by 3851.
- 2-Phospho-D-glycerate ⇌ H2O + Phosphoenolpyruvate in the cytosol. 2-phospho-D-glycerate hydro-lyase (phosphoenolpyruvate-forming) (EC 4.2.1.11), encoded by 927.
- Oxaloacetate + GTP ⇌ CO2 + GDP + Phosphoenolpyruvate in the cytosol. GTP:oxaloacetate carboxy-lyase (adding GTP;phosphoenolpyruvate-forming) (EC 4.1.1.32), no gene assigned.
- beta-D-Glucose 6-phosphate ⇌ D-fructose-6-phosphate in the cytosol. beta-D-Glucose 6-phosphate ketol-isomerase (EC 5.3.1.9), encoded by 2977.
- NAD + L-Lactate ⇌ NADH + Pyruvate + H+ in the cytosol. (S)-Lactate:NAD+ oxidoreductase (EC 1.1.1.27), encoded by 3189 or 3602 or 3221.
- ATP + Pyruvate → ADP + Phosphoenolpyruvate + H+ in the cytosol. ATP:pyruvate 2-O-phosphotransferase (EC 2.7.1.40), encoded by 2326.
- Pyruvate + TPP + H+ → CO2 + 2-Hydroxyethyl-ThPP in the cytosol. pyruvate:thiamin diphosphate acetaldehydetransferase (decarboxylating) (EC 1.2.4.1, 2.2.1.6, 4.1.1.1), encoded by (488 and 487) or 2900.
- Lipoamide + 2-Hydroxyethyl-ThPP ⇌ TPP + S-Acetyldihydrolipoamide in the cytosol. 2-(alpha-Hydroxyethyl)thiamine diphosphate:lipoamide (EC 1.2.4.1), encoded by 2900.
- Acetyl-CoA + Dihydrolipoamide ⇌ CoA + S-Acetyldihydrolipoamide in the cytosol. acetyl-CoA:enzyme N6-(dihydrolipoyl)lysine S-acetyltransferase (EC 2.3.1.12), encoded by 2899.
- CO2 + Acetyl-CoA + H+ + 2 Reducedferredoxin ⇌ CoA + Pyruvate + 2 Oxidizedferredoxin in the cytosol. pyruvate:ferredoxin 2-oxidoreductase (CoA-acetylating) (EC 1.2.7.-, 1.2.7.1), no gene assigned.
- 2-Phospho-D-glycerate ⇌ 3-Phosphoglycerate in the cytosol. 2-Phospho-D-glycerate 2,3-phosphomutase (EC 5.4.2.1, 5.4.2.11, 5.4.2.12), encoded by 360.
- ATP + 3-Phosphoglycerate ⇌ ADP + 1,3-Bisphospho-D-glycerate in the cytosol. ATP:3-phospho-D-glycerate 1-phosphotransferase (EC 2.7.2.3), encoded by 841.
- NAD + Phosphate + Glyceraldehyde3-phosphate ⇌ NADH + H+ + 1,3-Bisphospho-D-glycerate in the cytosol. D-Glyceraldehyde-3-phosphate:NAD+ oxidoreductase(phosphorylating) (EC 1.2.1.12, 1.2.1.59), encoded by 2318.
- NADPH + H+ + 1,3-Bisphospho-D-glycerate → NADP + Phosphate + Glyceraldehyde3-phosphate in the cytosol. D-Glyceraldehyde-3-phosphate:NADP+ oxidoreductase(phosphorylating) (EC 1.2.1.13, 1.2.1.59), encoded by 2311.
- Glyceraldehyde3-phosphate ⇌ Glycerone-phosphate in the cytosol. D-glyceraldehyde-3-phosphate aldose-ketose-isomerase (EC 5.3.1.1), encoded by 1791.
- H2O + NADP + Glyceraldehyde3-phosphate ⇌ NADPH + 2 H+ + 3-Phosphoglycerate in the cytosol. D-glyceraldehyde 3-phosphate:NADP+ oxidoreductase (EC 1.2.1.9), no gene assigned.
- NAD + Ethanol ⇌ NADH + H+ + Acetaldehyde in the cytosol. Ethanol:NAD+ oxidoreductase (EC 1.1.1.1, 1.1.1.71), encoded by 616 or 1394 or 3149 or 358 or 1446.
- H2O + NAD + Acetaldehyde → NADH + Acetate + 2 H+ in the cytosol. Acetaldehyde:NAD+ oxidoreductase (EC 1.2.1.3, 1.2.1.5), encoded by 517 or 3212.
- ATP + CoA + Acetate → PPi + AMP + Acetyl-CoA + H+ in the cytosol. Acetate:CoA ligase (AMP-forming) (EC 6.2.1.1), encoded by 3404.
- H2O + NADP + Acetaldehyde ⇌ NADPH + Acetate + 2 H+ in the cytosol. Acetaldehyde:NADP+ oxidoreductase (EC 1.2.1.3, 1.2.1.4, 1.2.1.5), encoded by 2377.
- NADP + Ethanol ⇌ NADPH + H+ + Acetaldehyde in the cytosol. Ethanol:NADP+ oxidoreductase (EC 1.1.1.2, 1.1.1.71), no gene assigned.
- Glucose-1-phosphate ⇌ D-glucose-6-phosphate in the cytosol. alpha-D-Glucose 1-phosphate 1,6-phosphomutase (EC 5.4.2.2, 5.4.2.5), encoded by 1472.
- D-Glucose ⇌ beta-D-Glucose in the cytosol. D-glucose 1-epimerase (EC 5.1.3.3), encoded by 180.